Lipopolysaccharide Biosynthesis / Recycling in Synechocystis sp. PCC 6803
Subsystem of Synechocystis sp. PCC 6803 (krotlkpt/syn6803), a genome-scale metabolic model of Synechocystis sp. PCC 6803. It holds 7 reactions and 7 genes.
The model file names no subsystems; reactions are grouped by the subsystem or pathway that their identifiers have in BiGG, VMH, KEGG or MetaCyc, so a group may be only a fragment of its pathway.

1. UDP-N-acetylglucosamine acyltransferase, EC 2.3.1.129
   (3R)-3-Hydroxytetradecanoyl-[acyl-carrier protein] + UDP-N-acetyl-D-glucosamine → Acyl-carrier protein + UDP-3-O-(3-hydroxytetradecanoyl)-N-acetylglucosamine  (cytosol)
   Genes: sll0379

2. UDP-3-O-acetylglucosamine deacetylase, EC 3.5.1.108
   UDP-3-O-(3-hydroxytetradecanoyl)-N-acetylglucosamine + H2O → UDP-3-O-(3-hydroxytetradecanoyl)-D-glucosamine + Acetate + H+  (cytosol)
   Genes: sll1508

3. UDP-3-O-(3-hydroxymyristoyl)glucosamine acyltransferase, EC 2.3.1.191
   UDP-3-O-(3-hydroxytetradecanoyl)-D-glucosamine + (3R)-3-Hydroxytetradecanoyl-[acyl-carrier protein] → UDP-2,3-bis(3-hydroxytetradecanoyl)glucosamine + Acyl-carrier protein  (cytosol)
   Genes: slr0776

4. Lipid A disaccaride synthase, EC 2.4.1.182
   UDP-2,3-bis(3-hydroxytetradecanoyl)glucosamine + 2,3-Bis(3-hydroxytetradecanoyl)-beta-D-glucosaminyl 1-phosphate → UDP + 2,3,2',3'-Tetrakis(3-hydroxytetradecanoyl)-D-glucosaminyl-1,6-beta-D-glucosamine 1-phosphate + H+  (cytosol)
   Genes: slr0015 or slr1677

5. UDP-sugar hydrolase, EC 3.6.1.54
   UDP-2,3-bis(3-hydroxytetradecanoyl)glucosamine + H2O → UMP + 2,3-Bis(3-hydroxytetradecanoyl)-beta-D-glucosaminyl 1-phosphate + 2 H+  (cytosol)

6. Sedoheptulose 7-phosphate isomerase, EC 5.3.1.28
   Sedoheptulose 7-phosphate ⇌ D-glycero-alpha-D-manno-Heptose 7-phosphate  (cytosol)
   Genes: sll0083

7. D-glycero-D-manno-heptose 7-phosphate kinase, EC 2.7.1.168
   D-glycero-alpha-D-manno-Heptose 7-phosphate + ATP ⇌ D-glycero-alpha-D-manno-Heptose 1,7-bisphosphate + ADP + H+  (cytosol)
   Genes: slr0862

Genes: sll0379, sll1508, slr0776, slr0015, slr1677, sll0083, slr0862